AGORA2 Escherichia coli KTE112: Inositol phosphate metabolism
Organism: Escherichia coli KTE112
9 reactions and 9 genes.

reaction | equation | compartment | EC | gene rule | PMID
1-Phosphatidyl-1D-Myo-Inositol-3, 4-Bisphosphate 4-Phosphohydrolase | H2O + 1-phosphatidyl-1D-myo-inositol 3,4-bisphosphate(5-) => 1-phosphatidyl-1D-myo-inositol 3-phosphate(3-) + phosphate | cytosol | 3.1.3.66 | WIC_RS01980 | -
Inositol-1, 4, 5-Trisphosphate 3-Kinase | ATP + 1D-myo-inositol 1,4,5-trisphosphate(6-) => ADP + H+ + 1D-myo-inositol 1,3,4,5-tetrakisphosphate(8-) | cytosol | - | WIC_RS19795 or WP_000570541.1 | -
Myo-Inositol 1-Phosphatase | H2O + 1D-myo-inositol 1-phosphate(2-) => myo-inositol + phosphate | cytosol | 3.1.3.25 | WIC_RS10715 | -
Inositol-3, 4-Bisphosphate 4-Phosphatase | H2O + 1D-myo-Inositol 3,4-bisphosphate => 1D-myo-inositol 3-phosphate(2-) + phosphate | cytosol | 3.1.3.66 | WIC_RS01980 | -
Myo-Inositol 3-Phosphatase | H2O + 1D-myo-inositol 3-phosphate(2-) => myo-inositol + phosphate | cytosol | 3.1.3.25 | WIC_RS10715 | -
Myo-Inositol 4-Phosphatase | H2O + 1D-myo-inositol 4-phosphate(2-) => myo-inositol + phosphate | cytosol | 3.1.3.25 | WIC_RS10715 | -
myo-Inositol-hexakisphosphate 6-phosphohydrolase | H2O + myo-inositol hexakisphosphate(12-) <=> myo-inositol 1,3,4,5,6-pentakisphosphate(10-) + phosphate | cytosol | - | WIC_RS01035 or WP_001672374.1 | -
Phosphatidylinositol-3,4,5-trisphosphate 3-phosphohydrolase | H2O + 1-phosphatidyl-1D-myo-inositol 3,4,5-trisphosphate(7-) <=> phosphatidylinositol 4,5-bisphosphate + phosphate | cytosol | - | WP_001537200.1 | -
ATP:1-phosphatidyl-1D-myo-inositol-4-phosphate 5-phosphotransferase | ATP + 1-phosphatidyl-1D-myo-inositol 4-phosphate(3-) <=> ADP + H+ + phosphatidylinositol 4,5-bisphosphate | cytosol | - | WP_000193393.1 or WP_000818618.1 | -

Genes: WIC_RS01980, WIC_RS19795, WP_000570541.1, WIC_RS10715, WIC_RS01035, WP_001672374.1, WP_001537200.1, WP_000193393.1, WP_000818618.1